# De Novo Triacylglycerol Biosynthesis TG(15:0/24:0/22:5(7Z,10Z,13Z,16Z,19Z)) (PW169461)

Organism: Rattus norvegicus
Category: Metabolic
Propagated by homology from PW017974

## Summary
A triglyceride (TG, triacylglycerol, TAG, or triacylglyceride) is an ester derived from glycerol and three fatty acids. Triglycerides are the main constituents of body fat in humans and other animals, as well as vegetable fat. They are also present in the blood to enable the bidirectional transference of adipose fat and blood glucose from the liver, and are a major component of human skin oils. (Wikipedia) De novo biosynthesis of triglycerides is also known as the phosphatidic acid pathway, and it is mainly associated with the liver and adipose tissue. All membrane-localized enzymes are coloured dark green in the image. First, dihydroxyacetone phosphate (or glycerone phosphate) from glycolysis is used by the cytosolic enzyme glycerol-3-phosphate dehydrogenase [NAD(+)] to synthesize sn-glycerol 3-phosphate. Second, the mitochondrial outer membrane enzyme glycerol-3-phosphate acyltransferase esterifies an acyl-group to the sn-1 position of sn-glycerol 3-phosphate to form 1-acyl-sn-glycerol 3-phosphate (lysophosphatidic acid or LPA). The next three steps are localized to the endoplasmic reticulum membrane. The enzyme 1-acyl-sn-glycerol-3-phosphate acyltransferase converts LPA into phosphatidic acid (1,2-diacyl-sn-glycerol 3-phosphate) by esterifying an acyl-group to the sn-2 position of the glycerol backbone. Next, magnesium-dependent phosphatidate phosphatase catalyzes the conversion of phosphatidic acid into diacylglycerol. Last, the enzyme diacylglycerol O-acyltransferase synthesizes triacylglycerol from diacylglycerol and a fatty acyl-CoA.

## Reactions among these elements
1. Dihydroxyacetone phosphate + NADH => Glycerol 3-phosphate + NAD; catalysed by Glycerol-3-phosphate dehydrogenase [NAD(+)], cytoplasmic
2. Pentadecanoyl-CoA + Glycerol 3-phosphate => Coenzyme A + LysoPA(15:0/0:0); catalysed by Glycerol-3-phosphate acyltransferase (Gpat2), glycerol-3-phosphate acyltransferase
3. LysoPA(15:0/0:0) + Tetracosanoyl-CoA   => Coenzyme A + PA(15:0/24:0); catalysed by 1-Acyl-sn-glycerol-3-phosphate acyltransferase
4. PA(15:0/24:0) + Water => DG(15:0/24:0/0:0) + Phosphate; catalysed by Phosphatidate phosphatase
5. DG(15:0/24:0/0:0) + Clupanodonoyl-CoA => TG(15:0/24:0/22:5(7Z,10Z,13Z,16Z,19Z)) + Coenzyme A; catalysed by Diacylglycerol O-acyltransferase

## Proteins
Glycerol-3-phosphate dehydrogenase [NAD(+)], cytoplasmic (Gpd1, Q5I0F4)

## Metabolites
Clupanodonoyl-CoA; Coenzyme A; DG(15:0/24:0/0:0); Dihydroxyacetone phosphate; Glycerol 3-phosphate; Hydrogen Ion; LysoPA(15:0/0:0); NAD; NADH; PA(15:0/24:0); Pentadecanoyl-CoA; Phosphate; Tetracosanoyl-CoA  ; TG(15:0/24:0/22:5(7Z,10Z,13Z,16Z,19Z)); Water